Metabolic pathways - Advenella mimigardefordensis (part 5 of 8)
KEGG pathway amim01100
Organism: Advenella mimigardefordensis (Prokaryotes > Bacteria > Betaproteobacteria > Advenella)
The steps and any description are KEGG's general ones. This genome's genes are matched to them by orthology.

Pantothenate biosynthesis, valine/L-aspartate => pantothenate (module M00119, partly present):
2. 3-Methyl-2-oxobutanoic acid <=> 2-Dehydropantoate. 5,10-Methylenetetrahydrofolate + 3-Methyl-2-oxobutanoic acid + H2O <=> Tetrahydrofolate + 2-Dehydropantoate (R01226, EC 2.1.2.11). Catalysed by 3-methyl-2-oxobutanoate hydroxymethyltransferase: panB (MIM_c03050).
3. 2-Dehydropantoate <=> (R)-Pantoate. (R)-Pantoate + NADP+ <=> 2-Dehydropantoate + NADPH + H+ (R02472, EC 1.1.1.169). Catalysed by 2-dehydropantoate 2-reductase: MIM_c34960, MIM_c35160.
4. New starting compound: L-Aspartate <=> beta-Alanine. L-Aspartate <=> beta-Alanine + CO2 (R00489, EC 4.1.1.15). Catalysed by glutamate decarboxylase: MIM_c25150.
5. (R)-Pantoate + beta-Alanine <=> Pantothenate. ATP + (R)-Pantoate + beta-Alanine <=> AMP + Diphosphate + Pantothenate (R02473, EC 6.3.2.1). Catalysed by pantoate--beta-alanine ligase: panC (MIM_c09170).

Betaine degradation, bacteria, betaine => pyruvate (module M00975, partly present):
1. Betaine <=> N,N-Dimethylglycine. Reaction R13016. No gene is listed for this step.
2. N,N-Dimethylglycine <=> Sarcosine. Reaction R01564 or R01565 or R13028. No gene is listed for this step.
3. Sarcosine <=> Glycine. Sarcosine + H2O + Oxygen <=> Glycine + Formaldehyde + Hydrogen peroxide (R00610, EC 1.5.3.1). Catalysed by sarcosine oxidase, subunit alpha: soxA (MIM_c30410); sarcosine oxidase, subunit beta: soxB (MIM_c30400). Alternatively: Sarcosine + Tetrahydrofolate + Oxygen <=> Glycine + 5,10-Methylenetetrahydrofolate + Hydrogen peroxide (R12967, EC 1.5.3.24). Catalysed by sarcosine oxidase, subunit alpha: soxA; sarcosine oxidase, subunit beta: soxB.
4. Glycine <=> L-Serine. Reaction R00945 (glyA), as in step 1 of module M00346.
5. L-Serine <=> Pyruvate. L-Serine <=> Pyruvate + Ammonia (R00220, EC 4.3.1.17, 4.3.1.19). Catalysed by L-serine dehydratase: sdaA (MIM_c22190); threonine dehydratase: ilvA (MIM_c05620); L-serine/L-threonine ammonia-lyase: MIM_c12890.

Adenine ribonucleotide degradation, AMP => Urate (module M00958, partly present):
1. AMP <=> IMP. Reaction R00181. No gene is listed for this step.
2. IMP <=> Inosine. IMP + H2O <=> Inosine + Orthophosphate (R01126, EC 3.1.3.5). Catalysed by 5'-nucleotidase: MIM_c35870; 5'/3'-nucleotidase: surE (MIM_c21430).
3. From the substrate of step 1: AMP <=> Adenosine. AMP + H2O <=> Adenosine + Orthophosphate (R00183, EC 3.1.3.5). Catalysed by 5'-nucleotidase: MIM_c35870; 5'/3'-nucleotidase: surE.
4. Adenosine <=> Inosine. Adenosine + H2O <=> Inosine + Ammonia (R01560, EC 3.5.4.4). Catalysed by purine-nucleoside/S-methyl-5'-thioadenosine phosphorylase / adenosine deaminase: MIM_c13520.
5. Inosine <=> Hypoxanthine. Inosine + Orthophosphate <=> Hypoxanthine + alpha-D-Ribose 1-phosphate (R01863, EC 2.4.2.1). Catalysed by purine-nucleoside/S-methyl-5'-thioadenosine phosphorylase / adenosine deaminase: MIM_c13520.
6. Hypoxanthine <=> Xanthine. Reaction R01768 or R01769. No gene is listed for this step.
7. Xanthine <=> Urate. Reaction R02103 or R02107. No gene is listed for this step.

Methionine degradation (module M00035, partly present):
1. L-Methionine <=> S-Adenosyl-L-methionine. Orthophosphate + Diphosphate + S-Adenosyl-L-methionine <=> ATP + L-Methionine + H2O (R00177, EC 2.5.1.6). Catalysed by S-adenosylmethionine synthetase: metK (MIM_c05180).
2. S-Adenosyl-L-methionine <=> S-Adenosyl-L-homocysteine. S-Adenosyl-L-methionine + DNA cytosine <=> S-Adenosyl-L-homocysteine + 5-Methylcytosine in DNA (R04858, EC 2.1.1.37). Catalysed by DNA (cytosine-5)-methyltransferase 1: MIM_c34270.
3. S-Adenosyl-L-homocysteine <=> L-Homocysteine. S-Adenosyl-L-homocysteine + H2O <=> Adenosine + L-Homocysteine (R00192, EC 3.13.2.1). Catalysed by adenosylhomocysteinase: ahcY (MIM_c05190).
4. L-Serine + L-Homocysteine <=> L-Cystathionine. Reaction R01290. No gene is listed for this step.

C1-unit interconversion, prokaryotes (module M00140, partly present):
1. Tetrahydrofolate <=> 5,10-Methylenetetrahydrofolate. Reaction R00945 (glyA), as in step 1 of module M00346.
2. 5,10-Methylenetetrahydrofolate <=> 5,10-Methenyltetrahydrofolate. 5,10-Methylenetetrahydrofolate + NADP+ <=> 5,10-Methenyltetrahydrofolate + NADPH (R01220, EC 1.5.1.5). Catalysed by methylenetetrahydrofolate dehydrogenase (NADP+) / methenyltetrahydrofolate cyclohydrolase: folD (MIM_c19170).
3. 5,10-Methenyltetrahydrofolate <=> 10-Formyltetrahydrofolate. 5,10-Methenyltetrahydrofolate + H2O <=> 10-Formyltetrahydrofolate + H+ (R01655, EC 3.5.4.9). Catalysed by methylenetetrahydrofolate dehydrogenase (NADP+) / methenyltetrahydrofolate cyclohydrolase: folD.
4. 10-Formyltetrahydrofolate <=> Tetrahydrofolate. Reaction R00943. No gene is listed for this step.

Assimilatory sulfate reduction, sulfate => H2S (module M00176, partly present):
1. Sulfate <=> Adenylyl sulfate. ATP + Sulfate <=> Diphosphate + Adenylyl sulfate (R00529, EC 2.7.7.4). Catalysed by sulfate adenylyltransferase subunit 1: cysN (MIM_c15490); sulfate adenylyltransferase subunit 2: cysD (MIM_c15480).
2. Adenylyl sulfate <=> 3'-Phosphoadenylyl sulfate. Reaction R00509. No gene is listed for this step.
3. 3'-Phosphoadenylyl sulfate <=> Sulfite. Thioredoxin + 3'-Phosphoadenylyl sulfate <=> Thioredoxin disulfide + Sulfite + Adenosine 3',5'-bisphosphate (R02021, EC 1.8.4.8). Catalysed by phosphoadenosine phosphosulfate reductase: cysH (MIM_c15470).
4. Sulfite <=> Hydrogen sulfide. Hydrogen sulfide + 3 NADP+ + 3 H2O <=> Sulfite + 3 NADPH + 3 H+ (R00858, EC 1.8.1.2). Catalysed by sulfite reductase (NADPH) flavoprotein alpha-component: cysJ (MIM_c29700); sulfite reductase (NADPH) hemoprotein beta-component: cysI (MIM_c29690).

Isoleucine biosynthesis, pyruvate => 2-oxobutanoate (module M00535, partly present):
1. Pyruvate <=> (R)-2-Methylmalate. Reaction R07399. No gene is listed for this step.
2. (R)-2-Methylmalate <=> 2-Methylmaleate. (R)-2-Methylmalate <=> 2-Methylmaleate + H2O (R03896, EC 4.2.1.35). Catalysed by 3-isopropylmalate/(R)-2-methylmalate dehydratase large subunit: leuC, leuC1, leuC2, leuC3, leuC4, leuC5; 3-isopropylmalate/(R)-2-methylmalate dehydratase small subunit: leuD, leuD1, leuD2, leuD3, leuD4.
3. 2-Methylmaleate <=> D-erythro-3-Methylmalate. 2-Methylmaleate + H2O <=> D-erythro-3-Methylmalate (R03898, EC 4.2.1.35). Catalysed by 3-isopropylmalate/(R)-2-methylmalate dehydratase large subunit: leuC, leuC1, leuC2, leuC3, leuC4, leuC5; 3-isopropylmalate/(R)-2-methylmalate dehydratase small subunit: leuD, leuD1, leuD2, leuD3, leuD4.
4. D-erythro-3-Methylmalate <=> 2-Oxobutanoate. 2-Oxobutanoate + CO2 + NADH + H+ <=> D-erythro-3-Methylmalate + NAD+ (R00994, EC 1.1.1.85). Catalysed by 3-isopropylmalate dehydrogenase: leuB.

dTDP-L-Rha biosynthesis, Glc-1P => dTDP-L-Rha (module M00793, partly present):
1. D-Glucose 1-phosphate <=> dTDP-glucose. Reaction R02328. No gene is listed for this step.
2. dTDP-glucose <=> dTDP-4-oxo-6-deoxy-D-glucose. dTDP-glucose <=> dTDP-4-oxo-6-deoxy-D-glucose + H2O (R06513, EC 4.2.1.46). Catalysed by dTDP-glucose 4,6-dehydratase: MIM_c38820.
3. dTDP-4-oxo-6-deoxy-D-glucose <=> dTDP-4-dehydro-beta-L-rhamnose (R06514, EC 5.1.3.13). Catalysed by dTDP-4-dehydrorhamnose 3,5-epimerase: MIM_c38810.
4. dTDP-4-dehydro-beta-L-rhamnose <=> dTDP-L-rhamnose. dTDP-L-rhamnose + NADP+ <=> dTDP-4-dehydro-beta-L-rhamnose + NADPH + H+ (R02777, EC 1.1.1.133). Catalysed by dTDP-4-dehydrorhamnose reductase: rmlD (MIM_c22930).

Guanine ribonucleotide degradation, GMP => Urate (module M00959, partly present):
1. GMP <=> Guanosine. GMP + H2O <=> Guanosine + Orthophosphate (R01227, EC 3.1.3.5). Catalysed by 5'-nucleotidase: MIM_c35870; 5'/3'-nucleotidase: surE.
2. Guanosine <=> Guanine. Guanosine + Orthophosphate <=> Guanine + alpha-D-Ribose 1-phosphate (R02147, EC 2.4.2.1). Catalysed by purine-nucleoside/S-methyl-5'-thioadenosine phosphorylase / adenosine deaminase: MIM_c13520.
3. Guanine <=> Xanthine. Guanine + H2O <=> Xanthine + Ammonia (R01676, EC 3.5.4.3). Catalysed by guanine deaminase: guaD (MIM_c01450).
4. Xanthine <=> Urate. Reaction R02103 or R02107. No gene is listed for this step.

Thiamine salvage pathway, HMP/HET => TMP (module M00899, partly present):
1. 5-(2-Hydroxyethyl)-4-methylthiazole <=> 4-Methyl-5-(2-phosphooxyethyl)thiazole. Reaction R04448. No gene is listed for this step.
2. New starting compound: 4-Amino-5-hydroxymethyl-2-methylpyrimidine <=> 4-Amino-2-methyl-5-(phosphooxymethyl)pyrimidine. ATP + 4-Amino-5-hydroxymethyl-2-methylpyrimidine <=> ADP + 4-Amino-2-methyl-5-(phosphooxymethyl)pyrimidine (R03471, EC 2.7.1.49). Catalysed by hydroxymethylpyrimidine/phosphomethylpyrimidine kinase: thiD1, thiD2.
3. 4-Amino-2-methyl-5-(phosphooxymethyl)pyrimidine <=> 4-Amino-5-hydroxymethyl-2-methylpyrimidine diphosphate. Reaction R04509 (thiD1, thiD2), as in step 7 of module M00895.
4. 4-Amino-5-hydroxymethyl-2-methylpyrimidine diphosphate + 4-Methyl-5-(2-phosphooxyethyl)thiazole <=> Thiamin monophosphate. 4-Amino-5-hydroxymethyl-2-methylpyrimidine diphosphate + 4-Methyl-5-(2-phosphooxyethyl)thiazole <=> Diphosphate + Thiamin monophosphate (R03223, EC 2.5.1.3). Catalysed by thiamine-phosphate pyrophosphorylase: thiE.

C10-C20 isoprenoid biosynthesis, bacteria (module M00364, partly present):
1. Dimethylallyl diphosphate + Isopentenyl diphosphate <=> Geranyl diphosphate. Dimethylallyl diphosphate + Isopentenyl diphosphate <=> Diphosphate + Geranyl diphosphate (R01658, EC 2.5.1.1). Catalysed by farnesyl diphosphate synthase: MIM_c14800.
2. Geranyl diphosphate + Isopentenyl diphosphate <=> trans,trans-Farnesyl diphosphate. Geranyl diphosphate + Isopentenyl diphosphate <=> Diphosphate + trans,trans-Farnesyl diphosphate (R02003, EC 2.5.1.10). Catalysed by farnesyl diphosphate synthase: MIM_c14800.
3. trans,trans-Farnesyl diphosphate + Isopentenyl diphosphate <=> Geranylgeranyl diphosphate. Reaction R02061. No gene is listed for this step.

UDP-Glc biosynthesis, Glc => UDP-Glc (module M00549, partly present):
1. alpha-D-Glucose <=> alpha-D-Glucose 6-phosphate. Reaction R01786 or R02189. No gene is listed for this step.
2. alpha-D-Glucose 6-phosphate <=> D-Glucose 1-phosphate. D-Glucose 1-phosphate <=> alpha-D-Glucose 6-phosphate (R00959, EC 5.4.2.2). Catalysed by phosphomannomutase / phosphoglucomutase: pgm.
3. D-Glucose 1-phosphate <=> UDP-glucose. UTP + D-Glucose 1-phosphate <=> Diphosphate + UDP-glucose (R00289, EC 2.7.7.9). Catalysed by UTP--glucose-1-phosphate uridylyltransferase: MIM_c38800.

Galactose degradation, Leloir pathway, galactose => alpha-D-glucose-1P (module M00632, partly present):
1. D-Galactose <=> alpha-D-Galactose (R10619, EC 5.1.3.3). Catalysed by aldose 1-epimerase: MIM_c39370.
2. alpha-D-Galactose <=> alpha-D-Galactose 1-phosphate. Reaction R01092. No gene is listed for this step.
3. alpha-D-Galactose 1-phosphate + UDP-glucose <=> UDP-alpha-D-galactose + D-Glucose 1-phosphate. Reaction R00955. No gene is listed for this step.
4. UDP-alpha-D-galactose <=> UDP-glucose. UDP-glucose <=> UDP-alpha-D-galactose (R00291, EC 5.1.3.2). Catalysed by UDP-glucose 4-epimerase: galE (MIM_c06800), MIM_c25410.

GDP-DDmanHep biosynthesis, sedoheptulose-7P => GDP-DDmanHep (module M01028, partly present):
1. Sedoheptulose 7-phosphate <=> D-glycero-alpha-D-manno-Heptose 7-phosphate (R09769, EC 5.3.1.28). Catalysed by D-sedoheptulose 7-phosphate isomerase: gmhA.
2. D-glycero-alpha-D-manno-Heptose 7-phosphate <=> D-glycero-alpha-D-manno-Heptose 1,7-bisphosphate. Reaction R09770. No gene is listed for this step.
3. D-glycero-alpha-D-manno-Heptose 1,7-bisphosphate <=> D-glycero-alpha-D-manno-Heptose 1-phosphate. D-glycero-alpha-D-manno-Heptose 1,7-bisphosphate + H2O <=> D-glycero-alpha-D-manno-Heptose 1-phosphate + Orthophosphate (R09771, EC 3.1.3.83). Catalysed by D-glycero-D-manno-heptose 1,7-bisphosphate phosphatase: MIM_c26620.
4. D-glycero-alpha-D-manno-Heptose 1-phosphate <=> GDP-D-glycero-alpha-D-manno-heptose. Reaction R09772. No gene is listed for this step.

Dimethylsulfoniopropionate (DMSP) degradation, demethylation pathway, DMSP => methanethiol (module M00990, partly present):
1. S,S-Dimethyl-beta-propiothetin <=> 3-(Methylthio)propanoate. Reaction R10333. No gene is listed for this step.
2. 3-(Methylthio)propanoate <=> 3-(Methylthio)propanoyl-CoA. ATP + 3-(Methylthio)propanoate + CoA <=> AMP + Diphosphate + 3-(Methylthio)propanoyl-CoA (R10820, EC 6.2.1.44). Catalysed by 3-(methylthio)propionyl---CoA ligase: MIM_c04390, MIM_c11130, MIM_c38840.
3. 3-(Methylthio)propanoyl-CoA <=> 3-(Methylthio)acryloyl-CoA. 3-(Methylthio)propanoyl-CoA + Acceptor <=> 3-(Methylthio)acryloyl-CoA + Reduced acceptor (R11130, EC 1.3.99.41). Catalysed by 3-(methylsulfanyl)propanoyl-CoA dehydrogenase: MIM_c16360.
4. 3-(Methylthio)acryloyl-CoA <=> Methanethiol + Acetaldehyde. Reaction R10936. No gene is listed for this step.

Further reactions:
(25R)-3alpha,7alpha,12alpha-Trihydroxy-5beta-cholestan-26-oyl-CoA <=> (25S)-3alpha,7alpha,12alpha-Trihydroxy-5beta-cholestan-26-oyl-CoA (R08734, EC 5.1.99.4). Catalysed by alpha-methylacyl-CoA racemase: MIM_c20640.
(25R)-3alpha,7alpha-Dihydroxy-5beta-cholestanoyl-CoA <=> (25S)-3alpha,7alpha-Dihydroxy-5beta-cholestanoyl-CoA (R08739, EC 5.1.99.4). Catalysed by alpha-methylacyl-CoA racemase: MIM_c20640.
3-Hydroxypropionyl-CoA <=> Propenoyl-CoA. 3-Hydroxypropionyl-CoA <=> Propenoyl-CoA + H2O (R03045, EC 4.2.1.17). Catalysed by 3-hydroxyacyl-CoA dehydrogenase / enoyl-CoA hydratase / 3-hydroxybutyryl-CoA epimerase: fadJ.
Propenoyl-CoA <=> Propanoyl-CoA. Propanoyl-CoA + NADP+ <=> Propenoyl-CoA + NADPH + H+ (R00919, EC 1.3.1.-). Catalysed by acrylyl-CoA reductase (NADPH): MIM_c36130.
(3S)-Citramalyl-CoA <=> Acetyl-CoA + Pyruvate (R00237, EC 4.1.3.25). Catalysed by (S)-citramalyl-CoA lyase: MIM_c40120.
gamma-Oxalocrotonate <=> 2-Hydroxy-2,4-pentadienoate. gamma-Oxalocrotonate <=> 2-Hydroxy-2,4-pentadienoate + CO2 (R02602, EC 4.1.1.77). Catalysed by 2-oxo-3-hexenedioate decarboxylase: MIM_c06230.
2-Oxo-5-methyl-cis-muconate <=> 2-Hydroxy-cis-hex-2,4-dienoate. 2-Oxo-5-methyl-cis-muconate <=> 2-Hydroxy-cis-hex-2,4-dienoate + CO2 (R05374, EC 4.1.1.77). Catalysed by 2-oxo-3-hexenedioate decarboxylase: MIM_c06230.
3-Oxo-OPC8-CoA <=> OPC6-CoA. OPC6-CoA + Acetyl-CoA <=> CoA + 3-Oxo-OPC8-CoA (R07891, EC 2.3.1.16). Catalysed by acetyl-CoA acyltransferase: fadA.
3-Oxo-OPC6-CoA <=> OPC4-CoA. OPC4-CoA + Acetyl-CoA <=> CoA + 3-Oxo-OPC6-CoA (R07895, EC 2.3.1.16). Catalysed by acetyl-CoA acyltransferase: fadA.
3-Oxo-OPC4-CoA <=> (+)-7-Isojasmonic acid CoA. (+)-7-Isojasmonic acid CoA + Acetyl-CoA <=> CoA + 3-Oxo-OPC4-CoA (R07899, EC 2.3.1.16). Catalysed by acetyl-CoA acyltransferase: fadA.
Acetoacetyl-CoA <=> (R)-3-Hydroxybutanoyl-CoA. (R)-3-Hydroxybutanoyl-CoA + NADP+ <=> Acetoacetyl-CoA + NADPH + H+ (R01977, EC 1.1.1.36). Catalysed by acetoacetyl-CoA reductase: phaB (MIM_c13540).
2-Oxoglutarate <=> L-Glutamate. L-Glutamate + NADP+ + H2O <=> 2-Oxoglutarate + Ammonia + NADPH + H+ (R00248, EC 1.4.1.13, 1.4.1.3, 1.4.1.4). Catalysed by glutamate dehydrogenase (NAD(P)+): gdhA2 (MIM_c19650); glutamate dehydrogenase (NADP+): gdhA1 (MIM_c12200); glutamate synthase (NADPH) large chain: gltB (MIM_c04730); glutamate synthase (NADPH) small chain: gltD (MIM_c04740).
5'-Methylthioadenosine <=> S-Methyl-5-thio-D-ribose 1-phosphate. 5'-Methylthioadenosine + Orthophosphate <=> Adenine + S-Methyl-5-thio-D-ribose 1-phosphate (R01402, EC 2.4.2.28). Catalysed by purine-nucleoside/S-methyl-5'-thioadenosine phosphorylase / adenosine deaminase: MIM_c13520.
4-Methylthio-2-oxobutanoic acid <=> L-Methionine. 4-Methylthio-2-oxobutanoic acid + L-Glutamate <=> L-Methionine + 2-Oxoglutarate (R07396, EC 2.6.1.57). Catalysed by aromatic-amino-acid transaminase: aspC1.
Geranylgeranyl diphosphate <=> Prephytoene diphosphate. 2 Geranylgeranyl diphosphate <=> Diphosphate + Prephytoene diphosphate (R02065, EC 2.5.1.32). Catalysed by 15-cis-phytoene synthase: crtB (MIM_c14990).
Prephytoene diphosphate <=> 15-cis-Phytoene. Prephytoene diphosphate <=> Diphosphate + 15-cis-Phytoene (R04218, EC 2.5.1.32). Catalysed by 15-cis-phytoene synthase: crtB.
trans-Anhydromevalonate 5-phosphate <=> Isopentenyl phosphate. trans-Anhydromevalonate 5-phosphate <=> Isopentenyl phosphate + CO2 (R12895, EC 4.1.1.126). Catalysed by flavin prenyltransferase: MIM_c05250.
5-Oxopentanoate <=> Glutarate. 5-Oxopentanoate + NAD+ + H2O <=> Glutarate + NADH + H+ (R02401, EC 1.2.1.20). Catalysed by succinate-semialdehyde dehydrogenase / glutarate-semialdehyde dehydrogenase: gabD1, gabD2, gabD3, gabD4, MIM_c39220.
Glutaryl-CoA <=> Crotonoyl-CoA. Glutaryl-CoA + Electron-transferring flavoprotein <=> Crotonoyl-CoA + Reduced electron-transferring flavoprotein + CO2 (R02488, EC 1.3.8.6). Catalysed by glutaryl-CoA dehydrogenase: MIM_c26990.
D-Lysine <=> 6-Amino-2-oxohexanoate (R13034). Catalysed by D-lysine oxidase: MIM_c40930.
Delta1-Piperideine-2-carboxylate <=> L-Pipecolate. L-Pipecolate + NADP+ <=> Delta1-Piperideine-2-carboxylate + NADPH + H+ (R02203, EC 1.5.1.1). Catalysed by 1-piperideine-2-carboxylate/1-pyrroline-2-carboxylate reductase [NAD(P)H]: MIM_c39830.
L-2-Aminoadipate 6-semialdehyde <=> L-2-Aminoadipate (R13037). Catalysed by L-aminoadipate-semialdehyde dehydrogenase: MIM_c39950.
L-2-Aminoadipate <=> 2-Oxoadipate. L-2-Aminoadipate + 2-Oxoglutarate <=> 2-Oxoadipate + L-Glutamate (R01939, EC 2.6.1.39). Catalysed by 2-aminoadipate transaminase: MIM_c13130.
2-Oxoadipate <=> (R)-2-Hydroxyglutarate. 2-Oxoadipate + Oxygen <=> (R)-2-Hydroxyglutarate + CO2 (R13011, EC 1.13.11.93). Catalysed by 2-oxoadipate dioxygenase/decarboxylase: MIM_c02180.
Hydrogenobyrinate a,c diamide <=> Cob(II)yrinate a,c diamide. Hydrogenobyrinate a,c diamide + Cobalt ion + ATP + H2O <=> Cob(II)yrinate a,c diamide + Orthophosphate + ADP + H+ (R05227, EC 6.6.1.2). Catalysed by cobaltochelatase CobS: cobS (MIM_c36600); cobaltochelatase CobT: cobT (MIM_c36590).
alpha-D-Glucose 6-phosphate <=> beta-D-Glucose 6-phosphate (R02739, EC 5.3.1.9). Catalysed by glucose-6-phosphate isomerase: pgi.
D-Ribulose 1,5-bisphosphate <=> 2-Phosphoglycolate + 3-Phospho-D-glycerate. D-Ribulose 1,5-bisphosphate + Oxygen <=> 3-Phospho-D-glycerate + 2-Phosphoglycolate (R03140, EC 4.1.1.39). Catalysed by ribulose-bisphosphate carboxylase large chain: cbbL; ribulose-bisphosphate carboxylase small chain: cbxS.
2-Phosphoglycolate <=> Glycolate. 2-Phosphoglycolate + H2O <=> Glycolate + Orthophosphate (R01334, EC 3.1.3.18). Catalysed by phosphoglycolate phosphatase: MIM_c05380, MIM_c07190, MIM_c11300, MIM_c24020.
Glycolate + Oxygen <=> Glyoxylate + Hydrogen peroxide (R00475, EC 1.1.3.15). Catalysed by glycolate dehydrogenase FAD-linked subunit: glcD (MIM_c23200); glycolate dehydrogenase FAD-binding subunit: glcE (MIM_c23190); glycolate dehydrogenase iron-sulfur subunit: glcF (MIM_c23180).
Glyoxylate + L-Glutamate <=> 2-Oxoglutarate + Glycine. Glycine + 2-Oxoglutarate <=> Glyoxylate + L-Glutamate (R00372, EC 2.6.1.-). Catalysed by 2-aminoadipate transaminase: MIM_c13130.
Glyoxylate <=> Glycine. L-Alanine + Glyoxylate <=> Pyruvate + Glycine (R00369, EC 2.6.1.-). Catalysed by 2-aminoadipate transaminase: MIM_c13130.
Hydroxypyruvate <=> D-Glycerate. D-Glycerate + NADP+ <=> Hydroxypyruvate + NADPH + H+ (R01392, EC 1.1.1.79, 1.1.1.81). Catalysed by glyoxylate/hydroxypyruvate reductase: MIM_c27470.
Demethylmenaquinol <=> Menaquinol. Demethylmenaquinol + S-Adenosyl-L-methionine <=> Menaquinol + S-Adenosyl-L-homocysteine (R09736, EC 2.1.1.163). Catalysed by demethylmenaquinone methyltransferase / 2-methoxy-6-polyprenyl-1,4-benzoquinol methylase: ubiE.
Cob(II)yrinate a,c diamide <=> Adenosyl cobyrinate a,c diamide. 2 ATP + 2 Cob(II)yrinate a,c diamide + [Reduced NADPH---hemoprotein reductase] <=> 2 Triphosphate + 2 Adenosyl cobyrinate a,c diamide + [Oxidized NADPH---hemoprotein reductase] (R12184, EC 2.5.1.17). Catalysed by cob(I)alamin adenosyltransferase: MIM_c05040.
trans-Cinnamate <=> cis-3-(3-Carboxyethenyl)-3,5-cyclohexadiene-1,2-diol. trans-Cinnamate + Oxygen + NADH + H+ <=> cis-3-(3-Carboxyethenyl)-3,5-cyclohexadiene-1,2-diol + NAD+ (R06783, EC 1.14.12.19). Catalysed by 3-phenylpropionate/trans-cinnamate dioxygenase ferredoxin reductase component: MIM_c31590.
trans-3-Hydroxycinnamate <=> trans-2,3-Dihydroxycinnamate. trans-3-Hydroxycinnamate + Oxygen + NADH + H+ <=> trans-2,3-Dihydroxycinnamate + H2O + NAD+ (R06787, EC 1.14.13.127). Catalysed by 3-(3-hydroxy-phenyl)propionate hydroxylase: MIM_c24060.
2-(1,2-Epoxy-1,2-dihydrophenyl)acetyl-CoA <=> 2-Oxepin-2(3H)-ylideneacetyl-CoA (R09837, EC 5.3.3.18). Catalysed by 2-(1,2-epoxy-1,2-dihydrophenyl)acetyl-CoA isomerase: MIM_c12540, MIM_c20870.
3-Oxo-5,6-dehydrosuberyl-CoA <=> 5-Carboxy-2-pentenoyl-CoA. 3-Oxo-5,6-dehydrosuberyl-CoA + CoA <=> 5-Carboxy-2-pentenoyl-CoA + Acetyl-CoA (R09839, EC 2.3.1.223). Catalysed by 2-(1,2-epoxy-1,2-dihydrophenyl)acetyl-CoA isomerase: MIM_c12540, MIM_c20870.
5-Carboxy-2-pentenoyl-CoA <=> (3S)-3-Hydroxyadipyl-CoA. 5-Carboxy-2-pentenoyl-CoA + H2O <=> (3S)-3-Hydroxyadipyl-CoA (R06942, EC 4.2.1.17). Catalysed by 3-hydroxyacyl-CoA dehydrogenase / enoyl-CoA hydratase / 3-hydroxybutyryl-CoA epimerase: fadJ.
(3S)-3-Hydroxyadipyl-CoA <=> 3-Oxoadipyl-CoA. (3S)-3-Hydroxyadipyl-CoA + NAD+ <=> 3-Oxoadipyl-CoA + NADH + H+ (R06941, EC 1.1.1.157, 1.1.1.35). Catalysed by 3-hydroxybutyryl-CoA dehydrogenase: MIM_c01250, MIM_c20650, hbd (MIM_c20660); 3-hydroxyacyl-CoA dehydrogenase / enoyl-CoA hydratase / 3-hydroxybutyryl-CoA epimerase: fadJ.
3-Oxoadipyl-CoA <=> Succinyl-CoA. Succinyl-CoA + Acetyl-CoA <=> CoA + 3-Oxoadipyl-CoA (R00829, EC 2.3.1.16). Catalysed by acetyl-CoA acyltransferase: fadA.
Coproporphyrin III <=> Fe-coproporphyrin III. Fe-coproporphyrin III + 2 H+ <=> Coproporphyrin III + Fe2+ (R11329, EC 4.99.1.9). Catalysed by protoporphyrin/coproporphyrin ferrochelatase: hemH.
Oxaloacetate <=> L-Aspartate. L-Aspartate + 2-Oxoglutarate <=> Oxaloacetate + L-Glutamate (R00355, EC 2.6.1.1). Catalysed by aspartate aminotransferase: MIM_c08450, aspC2.
N-Acetyl-L-citrulline <=> L-Citrulline. N-Acetyl-L-citrulline + H2O <=> Acetate + L-Citrulline (R09107, EC 3.5.1.16). Catalysed by acetylornithine deacetylase: argE.
Anthraniloyl-CoA <=> 2-Methylquinolin-4-ol. Anthraniloyl-CoA + 2 Malonyl-CoA <=> 2-Methylquinolin-4-ol + 3 CO2 + 3 CoA (R12049, EC 2.3.1.-). Catalysed by acyl carrier protein: acpP (MIM_c23900), MIM_c40370.
Indoleglycerol phosphate <=> Indole. Indoleglycerol phosphate <=> Indole + D-Glyceraldehyde 3-phosphate (R02340, EC 4.2.1.20). Catalysed by tryptophan synthase alpha chain: trpA1, trpA2; tryptophan synthase beta chain: trpB1, trpB2.
Acetyl phosphate <=> Acetyl-CoA. Acetyl-CoA + Orthophosphate <=> CoA + Acetyl phosphate (R00230, EC 2.3.1.8). Catalysed by phosphate acetyltransferase: pta (MIM_c36580).
Acetate <=> Acetyl-CoA. ATP + Acetate + CoA <=> AMP + Diphosphate + Acetyl-CoA (R00235, EC 6.2.1.1). Catalysed by acetyl-CoA synthetase: MIM_c14630, acsA (MIM_c23610), MIM_c38630.
L-Gulonate <=> L-Gulono-1,4-lactone. L-Gulono-1,4-lactone + H2O <=> L-Gulonate (R02933, EC 3.1.1.17). Catalysed by gluconolactonase: MIM_c00330, MIM_c02510, MIM_c06000, gnl1 (MIM_c12250), gnl2 (MIM_c19970), MIM_c20340, gnl3 (MIM_c34540).
5,10-Methylenetetrahydrofolate <=> 5-Methyltetrahydrofolate. 5-Methyltetrahydrofolate + NAD+ <=> 5,10-Methylenetetrahydrofolate + NADH + H+ (R07168, EC 1.5.1.54). Catalysed by methylenetetrahydrofolate reductase (NADH): metF (MIM_c05210).
2-Dehydro-3-deoxy-6-phospho-D-gluconate <=> D-Glyceraldehyde 3-phosphate + Pyruvate (R05605, EC 4.1.2.14). Catalysed by 2-dehydro-3-deoxyphosphogluconate aldolase / (4S)-4-hydroxy-2-oxoglutarate aldolase: eda (MIM_c39400).
Thiamin monophosphate <=> Thiamine. Thiamin monophosphate + H2O <=> Thiamine + Orthophosphate (R02135, EC 3.1.3.100). Catalysed by ribosome biogenesis GTPase / thiamine phosphate phosphatase: rsgA (MIM_c16400).
2-trans,6-trans-Farnesal <=> Farnesoic acid. 2-trans,6-trans-Farnesal + NAD+ + H2O <=> Farnesoic acid + NADH + H+ (R08146, EC 1.2.1.3). Catalysed by aldehyde dehydrogenase (NAD+): MIM_c09940, MIM_c13970, MIM_c17630, MIM_c20500, MIM_c24840, MIM_c35570, MIM_c39740.
Urate <=> 5-Hydroxyisourate. Urate + NADH + H+ + Oxygen <=> 5-Hydroxyisourate + NAD+ + H2O (R09514, EC 1.14.13.113). Catalysed by FAD-dependent urate hydroxylase: MIM_c03090.
(S)-Allantoin <=> Allantoate. (S)-Allantoin + H2O <=> Allantoate (R02425, EC 3.5.2.5). Catalysed by allantoinase: MIM_c18620; allantoinase: MIM_c30990.
L-Threonine <=> 2-Oxobutanoate. L-Threonine <=> 2-Oxobutanoate + Ammonia (R00996, EC 4.3.1.19). Catalysed by threonine dehydratase: ilvA; L-serine/L-threonine ammonia-lyase: MIM_c12890.
7,8-Dihydroneopterin 3'-triphosphate <=> 6-Pyruvoyltetrahydropterin. 7,8-Dihydroneopterin 3'-triphosphate <=> 6-Pyruvoyltetrahydropterin + Triphosphate (R04286, EC 4.2.3.12). Catalysed by 6-pyruvoyltetrahydropterin/6-carboxytetrahydropterin synthase: queD.
[5-(Aminomethyl)furan-3-yl]methyl phosphate <=> [5-(Aminomethyl)furan-3-yl]methyl diphosphate. [5-(Aminomethyl)furan-3-yl]methyl phosphate + ATP <=> [5-(Aminomethyl)furan-3-yl]methyl diphosphate + ADP (R11039, EC 2.7.4.31). Catalysed by 5-(aminomethyl)-3-furanmethanol phosphate kinase: MIM_c14400.
Ammonia <=> L-Glutamine. ATP + L-Glutamate + Ammonia <=> ADP + Orthophosphate + L-Glutamine (R00253, EC 6.3.1.2). Catalysed by glutamine synthetase: glnA (MIM_c18940).
(2R)-3-Sulfolactate <=> 3-Sulfopyruvate. (2R)-3-Sulfolactate + NAD+ <=> 3-Sulfopyruvate + NADH + H+ (R07136, EC 1.1.1.37). Catalysed by malate dehydrogenase: mdh2.
L-Arginine <=> L-Ornithine + Urea. L-Arginine + H2O <=> L-Ornithine + Urea (R00551, EC 3.5.3.1). Catalysed by arginase: MIM_c40270.
3-Oxopropanoate <=> Acetyl-CoA. 3-Oxopropanoate + CoA + NAD+ <=> Acetyl-CoA + CO2 + NADH + H+ (R00705, EC 1.2.1.18, 1.2.1.27). Catalysed by malonate-semialdehyde dehydrogenase (acetylating) / methylmalonate-semialdehyde dehydrogenase: MIM_c27370, iolA (MIM_c37360).
3-Oxopropanoate <=> Acetyl-CoA. 3-Oxopropanoate + CoA + NADP+ <=> Acetyl-CoA + CO2 + NADPH + H+ (R00706, EC 1.2.1.18). Catalysed by malonate-semialdehyde dehydrogenase (acetylating) / methylmalonate-semialdehyde dehydrogenase: MIM_c27370, iolA.
Acetoacetate <=> (R)-3-Hydroxybutanoate. (R)-3-Hydroxybutanoate + NAD+ <=> Acetoacetate + NADH + H+ (R01361, EC 1.1.1.30). Catalysed by 3-hydroxybutyrate dehydrogenase: bdhA (MIM_c06630).
3-Aminopropanal <=> beta-Alanine. 3-Aminopropanal + NAD+ + H2O <=> beta-Alanine + NADH + H+ (R00904, EC 1.2.1.3). Catalysed by aldehyde dehydrogenase (NAD+): MIM_c09940, MIM_c13970, MIM_c17630, MIM_c20500, MIM_c24840, MIM_c35570, MIM_c39740.
8-Amino-7-(carboxyamino)nonanoate <=> Dethiobiotin. 8-Amino-7-(carboxyamino)nonanoate + ATP <=> Dethiobiotin + ADP + Orthophosphate (R12934, EC 6.3.3.3). Catalysed by dethiobiotin synthetase: bioD.
CDP-4-dehydro-6-deoxy-D-glucose <=> CDP-4-dehydro-3,6-dideoxy-D-glucose. CDP-4-dehydro-3,6-dideoxy-D-glucose + NAD+ + H2O <=> CDP-4-dehydro-6-deoxy-D-glucose + NADH + H+ (R03391, EC 1.17.1.1). Catalysed by CDP-4-dehydro-6-deoxyglucose reductase, E3: ascD (MIM_c18440), MIM_c33480.
CDP-4-dehydro-6-deoxy-D-glucose <=> CDP-4-dehydro-3,6-dideoxy-D-glucose. CDP-4-dehydro-3,6-dideoxy-D-glucose + NADP+ + H2O <=> CDP-4-dehydro-6-deoxy-D-glucose + NADPH + H+ (R03392, EC 1.17.1.1). Catalysed by CDP-4-dehydro-6-deoxyglucose reductase, E3: ascD, MIM_c33480.
1D-myo-Inositol 3-phosphate <=> myo-Inositol. 1D-myo-Inositol 3-phosphate + H2O <=> myo-Inositol + Orthophosphate (R01187, EC 3.1.3.25). Catalysed by myo-inositol-1(or 4)-monophosphatase: suhB1 (MIM_c09870), suhB2 (MIM_c12420).
L-Arginine <=> Agmatine. L-Arginine <=> Agmatine + CO2 (R00566, EC 4.1.1.19). Catalysed by arginine decarboxylase: MIM_c32960.
N4-Acetylaminobutanal <=> 4-Acetamidobutanoate. N4-Acetylaminobutanal + NAD+ + H2O <=> 4-Acetamidobutanoate + NADH + H+ (R05050, EC 1.2.1.3). Catalysed by aldehyde dehydrogenase (NAD+): MIM_c09940, MIM_c13970, MIM_c17630, MIM_c20500, MIM_c24840, MIM_c35570, MIM_c39740.
(S)-Malate <=> Pyruvate + CO2. (S)-Malate + NADP+ <=> Pyruvate + CO2 + NADPH + H+ (R00216, EC 1.1.1.40). Catalysed by malate dehydrogenase (oxaloacetate-decarboxylating)(NADP+): maeB1 (MIM_c13320), maeB2 (MIM_c37310).
1-Acyl-sn-glycerol 3-phosphate <=> Phosphatidate. Phosphatidate + CoA <=> 1-Acyl-sn-glycerol 3-phosphate + Acyl-CoA (R02241, EC 2.3.1.51). Catalysed by 1-acyl-sn-glycerol-3-phosphate acyltransferase: MIM_c26630, MIM_c29530.
cis-4-Hydroxy-D-proline <=> 1-Pyrroline-4-hydroxy-2-carboxylate. cis-4-Hydroxy-D-proline + Acceptor <=> 1-Pyrroline-4-hydroxy-2-carboxylate + Reduced acceptor (R11428, EC 1.5.99.-). Catalysed by D-hydroxyproline dehydrogenase subunit gamma: MIM_c08640.
2,5-Dioxopentanoate <=> 2-Oxoglutarate. 2,5-Dioxopentanoate + NADP+ + H2O <=> 2-Oxoglutarate + NADPH + H+ (R00264, EC 1.2.1.26, 1.2.1.3). Catalysed by aldehyde dehydrogenase (NAD+): MIM_c09940, MIM_c13970, MIM_c17630, MIM_c20500, MIM_c24840, MIM_c35570, MIM_c39740; 2,5-dioxopentanoate dehydrogenase: MIM_c20070.
(S)-1-Pyrroline-5-carboxylate <=> L-Proline. L-Proline + NAD+ <=> (S)-1-Pyrroline-5-carboxylate + NADH + H+ (R01248, EC 1.5.1.2). Catalysed by pyrroline-5-carboxylate reductase: proC.
Prephenate <=> 3-(4-Hydroxyphenyl)pyruvate. Prephenate + NAD+ <=> 3-(4-Hydroxyphenyl)pyruvate + CO2 + NADH + H+ (R01728, EC 1.3.1.12). Catalysed by prephenate dehydrogenase: tyrA (MIM_c22820).
Prephenate <=> L-Arogenate. Oxaloacetate + L-Arogenate <=> L-Aspartate + Prephenate (R01731, EC 2.6.1.57). Catalysed by aromatic-amino-acid transaminase: aspC1.
L-Arogenate <=> L-Phenylalanine. L-Arogenate <=> L-Phenylalanine + H2O + CO2 (R00691, EC 4.2.1.51, 4.2.1.91). Catalysed by cyclohexadienyl dehydratase: MIM_c06300; chorismate mutase / prephenate dehydratase: pheA.
Betaine aldehyde <=> Betaine. Betaine aldehyde + NAD+ + H2O <=> Betaine + NADH + 2 H+ (R02565, EC 1.2.1.8). Catalysed by betaine-aldehyde dehydrogenase: betB (MIM_c20990).
Betaine aldehyde <=> Betaine. Betaine aldehyde + NADP+ + H2O <=> Betaine + NADPH + 2 H+ (R02566, EC 1.2.1.8). Catalysed by betaine-aldehyde dehydrogenase: betB.
Methanol <=> Formaldehyde. Methanol + 2 Ferricytochrome cL <=> Formaldehyde + 2 Ferrocytochrome cL + 2 H+ (R01146, EC 1.1.2.10). Catalysed by lanthanide-dependent methanol dehydrogenase: MIM_c14460.
D-Glucose 1-phosphate <=> D-Glucose 6-phosphate (R08639, EC 5.4.2.2). Catalysed by phosphomannomutase / phosphoglucomutase: pgm.
